One subsystem of Model Exported from COBRA Toolbox (emilpaulitz/PCM), a genome-scale metabolic model of an organism or community that the file does not name: 6 reactions and 2 genes.

reaction | equation | compartment | EC | gene rule | PMID
L-aspartate:oxygen oxidoreductase | O2, oxygen + Aspartate => Hydrogen peroxide + iminoaspartate | chloroplast | 1.4.3.16 | ATAre_2_5G22490 | -
Quinolinate synthase | glycerone phosphate + iminoaspartate => 2 H2O, water + Orthophosphate + H+, proton + quinolinate | chloroplast | 2.5.1.72 | ATAre_2_5G48720 | -
deamido-NAD+:L-glutamine amido-ligase (AMP-forming) | H2O, water + Adenosine 5-triphosphate + Glutamine + Deamino-NAD+ => Adenosine 5-monophosphate + Diphosphate, Pyrophosphate + Glutamate + H+, proton + NAD+ | chloroplast | - | - | -
quinolinic acid phosphoribosyltransferase | 2 H+, proton + quinolinate + 5-Phosphoribosyl 1-pyrophosphate => Diphosphate, Pyrophosphate + CO2, carbon dioxide + Nicotinic acid ribonucleotide | chloroplast | 2.4.2.19 | - | -
ATP:nicotinamide-nucleotide adenylyltransferase | Adenosine 5-triphosphate + H+, proton + Nicotinic acid ribonucleotide => Diphosphate, Pyrophosphate + Deamino-NAD+ | chloroplast | - | - | -
deamido-NAD+:ammonia ligase (AMP-forming) | Adenosine 5-triphosphate + Deamino-NAD+ + Ammonia => Adenosine 5-monophosphate + Diphosphate, Pyrophosphate + H+, proton + NAD+ | chloroplast | - | - | -

Genes: ATAre_2_5G48720, ATAre_2_5G22490

Subsystem: MetaCyc:NAD de novo biosynthesis I